Path2Models BMID000000142209: Carbon fixation in photosynthetic organisms
Organism: Shimwellia blattae (strain ATCC 29907 / DSM 4481 / JCM 1650 / NBRC 105725 / CDC 9005-74)
20 reactions and 22 genes.
The model assigns no subsystems; reactions are grouped by the KEGG pathway of their KEGG reaction, so a group may be only a fragment of its pathway. Arrows are two-way because the pipeline did not curate directions.

1. D-fructose-1,6-bisphosphate D-glyceraldehyde-3-phosphate-lyase (glycerone-phosphate-forming) (MNXR2184_i), EC 4.1.2.13
   D-fructofuranose 1,6-bisphosphate(4-) <=> D-glyceraldehyde 3-phosphate + glycerone phosphate  (intracellular)
   Genes: EBL_c06010 or EBL_c14300

2. D-glyceraldehyde-3-phosphate:NAD+ oxidoreductase (phosphorylating) (MNXR2549_i), EC 1.2.1.12, 1.2.1.13, 1.2.1.59
   H(+) + NADH(2-) + 3-phosphonato-D-glyceroyl phosphate(4-) <=> D-glyceraldehyde 3-phosphate + NAD(+) + phosphate  (intracellular)
   Genes: EBL_c23540

3. D-glyceraldehyde-3-phosphate aldose-ketose-isomerase (MNXR5115_i), EC 5.3.1.1
   glycerone phosphate <=> D-glyceraldehyde 3-phosphate  (intracellular)
   Genes: EBL_c38720

4. Sedoheptulose-7-phosphate:D-glyceraldehyde-3-phosphate glycolaldehyde transferase (MNXR56324_i), EC 2.2.1.1
   sedoheptulose 7-phosphate(2-) + D-glyceraldehyde 3-phosphate <=> D-xylulose 5-phosphate(2-) + D-ribose 5-phosphate  (intracellular)
   Genes: EBL_c05980 or EBL_c10860 or EBL_c12500 or EBL_c12510

5. D-ribose-5-phosphate aldose-ketose-isomerase (MNXR55894_i), EC 5.3.1.20, 5.3.1.6
   D-ribulose 5-phosphate(2-) <=> D-ribose 5-phosphate  (intracellular)
   Genes: EBL_c06060 or EBL_c06750

6. D-Ribulose-5-phosphate 3-epimerase (MNXR4653_i), EC 5.1.3.1
   D-xylulose 5-phosphate(2-) <=> D-ribulose 5-phosphate(2-)  (intracellular)
   Genes: EBL_c02440

7. ATP:D-ribulose-5-phosphate 1-phosphotransferase (MNXR8268_i), EC 2.7.1.19
   H(+) + D-ribulose 1,5-bisphosphate(4-) + ADP <=> D-ribulose 5-phosphate(2-) + ATP  (intracellular)
   Genes: EBL_c02610

8. D-Fructose 6-phosphate:D-glyceraldehyde-3-phosphate glycolaldehyde transferase (MNXR35646_i), EC 2.2.1.1
   D-xylulose 5-phosphate(2-) + D-erythrose 4-phosphate(2-) <=> D-glyceraldehyde 3-phosphate + beta-D-fructofuranose 6-phosphate(2-)  (intracellular)
   Genes: EBL_c05980 or EBL_c10860 or EBL_c12500 or EBL_c12510

9. D-glyceraldehyde-3-phosphate:NADP+ oxidoreductase (phosphorylating) (MNXR2550_i), EC 1.2.1.13, 1.2.1.59
   H(+) + 3-phosphonato-D-glyceroyl phosphate(4-) + NADPH <=> NADP(+) + D-glyceraldehyde 3-phosphate + phosphate  (intracellular)
   Genes: EBL_c23540

10. (S)-Malate:NADP+ oxidoreductase(oxaloacetate-decarboxylating) (MNXR3471_i), EC 1.1.1.38, 1.1.1.39, 1.1.1.40, 4.1.1.3
   CO(2) + pyruvate + NADPH <=> NADP(+) + (S)-malate  (intracellular)
   Genes: EBL_c10870

11. (S)-malate:NAD+ oxidoreductase (MNXR3464_i), EC 1.1.1.299, 1.1.1.37, 1.1.1.38
   H(+) + NADH(2-) + oxaloacetate <=> NAD(+) + (S)-malate  (intracellular)
   Genes: EBL_c03550

12. (S)-malate:NAD+ oxidoreductase (decarboxylating) (MNXR3470_i), EC 1.1.1.38, 1.1.1.39, 1.1.1.40, 4.1.1.3
   NAD(+) + (S)-malate <=> NADH(2-) + CO(2) + pyruvate  (intracellular)
   Genes: EBL_c19400 or EBL_c10870

13. ATP:oxaloacetate carboxy-lyase (transphosphorylating;phosphoenolpyruvate-forming) (MNXR4383_i), EC 4.1.1.49
   CO(2) + ADP + phosphoenolpyruvate <=> ATP + oxaloacetate  (intracellular)
   Genes: EBL_c02270 or EBL_c38500

14. phosphate:oxaloacetate carboxy-lyase (adding phosphate;phosphoenolpyruvate-forming) (MNXR4381_i), EC 4.1.1.31
   H(+) + oxaloacetate + phosphate <=> CO(2) + H2O + phosphoenolpyruvate  (intracellular)
   Genes: EBL_c38500 or EBL_c02270

15. (S)-malate:NADP+ oxidoreductase (MNXR3468_i), EC 1.1.1.299, 1.1.1.82
   H(+) + oxaloacetate + NADPH <=> NADP(+) + (S)-malate  (intracellular)
   Genes: EBL_c03550

16. L-Aspartate:2-oxoglutarate aminotransferase (MNXR32641_i), EC 2.6.1.1
   oxaloacetate + L-glutamate <=> 2-oxoglutarate + L-aspartate(1-)  (intracellular)
   Genes: EBL_c12640

17. L-Alanine:2-oxoglutarate aminotransferase (MNXR32635_i), EC 2.6.1.2
   pyruvate + L-glutamate <=> 2-oxoglutarate + L-alanine zwitterion  (intracellular)
   Genes: EBL_c12640

18. D-Fructose-1,6-bisphosphate 1-phosphohydrolase (MNXR39683_i), EC 3.1.3.11
   H2O + D-fructofuranose 1,6-bisphosphate(4-) <=> beta-D-fructofuranose 6-phosphate(2-) + phosphate  (intracellular)
   Genes: EBL_c35370 or EBL_c38680 or EBL_c38780

19. Sedoheptulose 1,7-bisphosphate D-glyceraldehyde-3-phosphate-lyase (MNXR2186_i), EC 4.1.2.-, 4.1.2.13
   D-erythrose 4-phosphate(2-) + glycerone phosphate <=> sedoheptulose 1,7-bisphosphate(4-)  (intracellular)
   Genes: EBL_c06010 or EBL_c14300

20. ATP:3-phospho-D-glycerate 1-phosphotransferase (MNXR4189_i), EC 2.7.2.3
   3-phosphonato-D-glyceroyl phosphate(4-) + ADP <=> 3-phospho-D-glycerate + ATP  (intracellular)
   Genes: EBL_c06000

Genes: EBL_c06010, EBL_c14300, EBL_c23540, EBL_c38720, EBL_c35370, EBL_c38680, EBL_c38780, EBL_c06000, EBL_c02270, EBL_c38500, EBL_c03550, EBL_c05980, EBL_c10860, EBL_c12500, EBL_c12510, EBL_c06060, EBL_c06750, EBL_c02440, EBL_c12640, EBL_c19400, EBL_c10870, EBL_c02610